Model Exported from COBRA Toolbox (hongzhonglu/yeast_GEM_multi_omics_analysis): Citrate cycle (TCA cycle)
Organism: Saccharomyces cerevisiae S288C
17 reactions and 22 genes.

1. citrate to cis-aconitate(3-), cytoplasmic (r_0303)
   citrate ⇌ cis-aconitate + H2O  (cytoplasm)
   Genes: ACO1

2. cis-aconitate(3-) to isocitrate (r_2305)
   cis-aconitate + H2O ⇌ isocitrate  (cytoplasm)
   Genes: ACO1

3. isocitrate dehydrogenase (NADP) (r_0659)
   isocitrate + NADP(+) ⇌ 2-oxoglutarate + CO2 + NADPH  (cytoplasm)
   Genes: IDP2

4. fumarase, cytoplasmic (r_0452)
   fumarate + H2O ⇌ (S)-malate  (cytoplasm)
   Genes: FUM1

5. malate dehydrogenase, cytoplasmic (r_0714)
   (S)-malate + NAD ⇌ H+ + NADH + oxaloacetate  (cytoplasm)
   Genes: MDH2

6. malate dehydrogenase, peroxisomal (r_0715)
   (S)-malate + NAD ⇌ H+ + NADH + oxaloacetate  (cytoplasm)
   Genes: MDH3

7. citrate synthase, peroxisomal (r_0301)
   acetyl-CoA + H2O + oxaloacetate → citrate + CoA + H+  (cytoplasm)
   Genes: CIT2

8. succinate dehydrogenase (ubiquinone-6) (r_1021)
   succinate + ubiquinone-6 ⇌ fumarate + ubiquinol-6  (cytoplasm)
   Genes: (SDH4 and SDH9 and SDH3 and SDH2) or (SDH4 and SDH3 and SDH1 and SDH2) or (SHH4 and SDH9 and SDH3 and SDH2)

9. fumarase (r_0451)
   fumarate + H2O ⇌ (S)-malate  (cytoplasm)
   Genes: FUM1

10. malate dehydrogenase (r_0713)
   (S)-malate + NAD ⇌ H+ + NADH + oxaloacetate  (cytoplasm)
   Genes: MDH1

11. citrate synthase (r_0300)
   acetyl-CoA + H2O + oxaloacetate → citrate + CoA + H+  (cytoplasm)
   Genes: CIT1 or CIT3

12. citrate to cis-aconitate(3-) (r_0302)
   citrate ⇌ cis-aconitate + H2O  (cytoplasm)
   Genes: ACO1

13. cis-aconitate(3-) to isocitrate (r_0280)
   cis-aconitate + H2O ⇌ isocitrate  (cytoplasm)
   Genes: ACO1

14. isocitrate dehydrogenase (NAD+) (r_0658)
   isocitrate + NAD → 2-oxoglutarate + CO2 + NADH  (cytoplasm)
   Genes: IDH1 and IDH2

15. oxoglutarate dehydrogenase (lipoamide) (r_0832)
   2-oxoglutarate + H+ + lipoamide → CO2 + S(8)-succinyldihydrolipoamide  (cytoplasm)
   Genes: (KGD2 and LPD1 and KGD1 and KGD4) or (KGD2 and LPD1 and KGD1)

16. oxoglutarate dehydrogenase (dihydrolipoamide S-succinyltransferase) (r_0831)
   CoA + S(8)-succinyldihydrolipoamide → dihydrolipoamide + succinyl-CoA  (cytoplasm)
   Genes: (KGD2 and LPD1 and KGD1 and KGD4) or (KGD2 and LPD1 and KGD1)

17. isocitrate dehydrogenase (r_2131)
   isocitrate + NADP(+) → 2-oxoglutarate + CO2 + NADPH  (cytoplasm)
   Genes: IDP1

Genes: ACO1, CIT1, CIT3, CIT2, FUM1, IDH1, IDH2, IDP2, MDH1, MDH2, MDH3, KGD2, LPD1, KGD1, KGD4, SDH4, SDH9, SDH3, SDH2, SDH1, SHH4, IDP1